One subsystem of Path2Models BMID000000141458, a genome-scale metabolic model of Campylobacter jejuni subsp. doylei (strain ATCC BAA-1458 / RM4099 / 269.97): 23 reactions and 33 genes.
The model assigns no subsystems; reactions are grouped by the KEGG pathway of their KEGG reaction, so a group may be only a fragment of its pathway. Arrows are two-way because the pipeline did not curate directions.

reaction | equation | compartment | EC | gene rule | PMID
Succinate:CoA ligase (ADP-forming) | ADP + phosphate + succinyl-CoA(5-) <-> CoA + succinate(2-) + ATP | intracellular | 6.2.1.4, 6.2.1.5 | JJD26997_1396 or JJD26997_1397 | -
Succinate:(acceptor) oxidoreductase | H(+) + succinate(2-) + FAD <-> H(+) + FADH2 + fumarate(2-) | intracellular | 1.3.5.1, 1.3.99.1 | JJD26997_1547 or JJD26997_1548 or JJD26997_1549 | -
(S)-malate hydro-lyase (fumarate-forming) | H2O + fumarate(2-) <-> (S)-malate | intracellular | 4.2.1.2 | JJD26997_0285 | -
(S)-malate:NAD+ oxidoreductase | H(+) + NADH(2-) + oxaloacetate <-> NAD(+) + (S)-malate | intracellular | 1.1.1.299, 1.1.1.37, 1.1.1.38 | JJD26997_1398 | -
succinyl-CoA:malate CoA-transferase | succinyl-CoA(5-) + (S)-malate <-> (S)-malyl-CoA + succinate(2-) | intracellular | 2.8.3.- | JJD26997_1396 or JJD26997_1397 | -
5-methyltetrahydrofolate:NAD+ oxidoreductase | H(+) + NADH(2-) + (6R)-5,10-methylenetetrahydrofolate <-> 5-methyltetrahydrofolate(2-) + NAD(+) | intracellular | 1.5.1.20 | JJD26997_0527 | -
isocitrate hydro-lyase (cis-aconitate-forming) | H2O + cis-aconitate(3-) <-> isocitrate(3-) | intracellular | 4.2.1.3 | JJD26997_0985 or JJD26997_1179 | -
Isocitrate:NADP+ oxidoreductase (decarboxylating) | CO(2) + 2-oxoglutarate + NADPH <-> NADP(+) + isocitrate(3-) | intracellular | 1.1.1.42 | JJD26997_1399 | -
5,10-methylenetetrahydrofolate:NADP+ oxidoreductase | (6R)-5,10-methylenetetrahydrofolate + NADP(+) <-> (6R)-5,10-methenyltetrahydrofolate + NADPH | intracellular | 1.5.1.5 | JJD26997_1004 | -
5,10-Methenyltetrahydrofolate 5-hydrolase (decyclizing) | H2O + (6R)-5,10-methenyltetrahydrofolate <-> H(+) + 10-formyltetrahydrofolate(2-) | intracellular | 3.5.4.9, 6.3.4.3 | JJD26997_1004 | -
Formate:tetrahydrofolate ligase (ADP-forming) | ATP + formate + (6S)-5,6,7,8-tetrahydrofolate <-> 10-formyltetrahydrofolate(2-) + ADP + phosphate | intracellular | 3.5.4.9, 6.3.4.3 | JJD26997_0197 or JJD26997_0828 | -
formate:NADP+ oxidoreductase | formate + NADP(+) <-> CO(2) + NADPH | intracellular | 1.2.1.2, 1.2.1.43 | JJD26997_1861 or JJD26997_1862 | -
2-oxoglutarate:ferredoxin oxidoreductase (decarboxylating) | 2 H(+) + CO(2) + 2 reduced ferredoxin + succinyl-CoA(5-) <-> CoA + 2 oxidized ferredoxin + 2-oxoglutarate | intracellular | 1.2.7.3 | JJD26997_1392 or JJD26997_1393 or JJD26997_1394 or JJD26997_1395 | -
pyruvate:ferredoxin 2-oxidoreductase (CoA-acetylating) | H(+) + CO(2) + reduced ferredoxin + acetyl-CoA(4-) <-> CoA + oxidized ferredoxin + pyruvate | intracellular | 1.2.7.-, 1.2.7.1 | JJD26997_1823 | -
Pyruvate:carbon-dioxide ligase (ADP-forming) | pyruvate + ATP + bicarbonate <-> H(+) + oxaloacetate + ADP + phosphate | intracellular | 6.4.1.1 | JJD26997_0745 or JJD26997_0881 | -
acetyl-CoA:oxaloacetate C-acetyltransferase [(pro-S)-carboxymethyl-forming, ADP-phosphorylating] | CoA + citrate + ATP <-> acetyl-CoA(4-) + oxaloacetate + ADP + phosphate | intracellular | 2.3.3.8, 4.1.3.6 | JJD26997_2055 | -
Acetate:CoA ligase (AMP-forming) | diphosphate(3-) + AMP + acetyl-CoA(4-) <-> CoA + acetate + ATP | intracellular | 6.2.1.1 | JJD26997_1889 | -
ATP:acetate phosphotransferase | acetyl phosphate(2-) + ADP <-> acetate + ATP | intracellular | 2.7.2.1, 2.7.2.15 | JJD26997_1318 | -
acetyl-CoA:phosphate acetyltransferase | CoA + acetyl phosphate(2-) <-> acetyl-CoA(4-) + phosphate | intracellular | 2.3.1.8 | JJD26997_1319 | -
Acetyl-CoA:carbon-dioxide ligase (ADP-forming) | H(+) + malonyl-CoA(5-) + ADP + phosphate <-> acetyl-CoA(4-) + ATP + bicarbonate | intracellular | 6.4.1.2 | JJD26997_0140 or JJD26997_0431 or JJD26997_0432 or JJD26997_1494 | -
phosphate:oxaloacetate carboxy-lyase (adding phosphate;phosphoenolpyruvate-forming) | H(+) + oxaloacetate + phosphate <-> CO(2) + H2O + phosphoenolpyruvate | intracellular | 4.1.1.31 | JJD26997_0882 | -
ATP:pyruvate,water phosphotransferase | H2O + pyruvate + ATP <-> 2 H(+) + AMP + phosphoenolpyruvate + phosphate | intracellular | 2.7.9.2 | JJD26997_1566 | -
citrate hydro-lyase (cis-aconitate-forming) | H2O + cis-aconitate(3-) <-> citrate | intracellular | 4.2.1.3, 4.2.1.4 | JJD26997_0985 or JJD26997_1179 | -

Genes: JJD26997_1889, JJD26997_1392, JJD26997_1393, JJD26997_1394, JJD26997_1395, JJD26997_1396, JJD26997_1397, JJD26997_0285, JJD26997_0985, JJD26997_1179, JJD26997_1398, JJD26997_0745, JJD26997_0881, JJD26997_1319, JJD26997_1318, JJD26997_1399, JJD26997_0140, JJD26997_0431, JJD26997_0432, JJD26997_1494, JJD26997_1547, JJD26997_1548, JJD26997_1549, JJD26997_0527, JJD26997_1004, JJD26997_0197, JJD26997_0828, JJD26997_2055, JJD26997_0882, JJD26997_1566, JJD26997_1823, JJD26997_1861, JJD26997_1862

Subsystem: Carbon fixation pathways in prokaryotes